KBase model GCF_000195315.1: Glycerophospholipid metabolism
Organism: Coriobacterium glomerans PW2
83 reactions and 10 genes.
The model file names no subsystems; reactions are grouped by the subsystem or pathway that their identifiers have in BiGG, VMH, KEGG or MetaCyc, so a group may be only a fragment of its pathway.

1. Lysophospholipase L1 (2-acylglycerophosphoethanolamine, n-C16:1) (periplasm) (rxn08807_c0), EC 3.1.1.5
   H2O + 1-Acyl-sn-glycero-3-phosphoethanolamine hexadec-9-enoyl <-> H+ + Glycerophosphoethanolamine + hexadecenoate  (cytosol)
   Genes: CORGL_RS04000 and CORGL_RS02510

2. Lysophospholipase L2 (2-acylglycerophosphoethanolamine, n-C12:0) (rxn08838_c0), EC 3.1.1.5
   H2O + 2-Acyl-sn-glycero-3-phosphoethanolamine dodecanoyl <-> H+ + Glycerophosphoethanolamine + ddca  (cytosol)
   Genes: CORGL_RS04000 and CORGL_RS02510

3. Lysophospholipase L1 (2-acylglycerophosphoethanolamine, n-C18:1) (periplasm) (rxn08809_c0), EC 3.1.1.5
   H2O + L-2-Lysophosphatidylethanolamine <-> H+ + Glycerophosphoethanolamine + octadecenoate  (cytosol)
   Genes: CORGL_RS04000 and CORGL_RS02510

4. Lysophospholipase L2 (2-acylglycerophosphoethanolamine, n-C16:0) (rxn08841_c0), EC 3.1.1.5
   H2O + 2-Acyl-sn-glycero-3-phosphoethanolamine (n-C16:0) <-> H+ + Palmitate + Glycerophosphoethanolamine  (cytosol)
   Genes: CORGL_RS04000 and CORGL_RS02510

5. Lysophospholipase L1 (2-acylglycerophosphotidate, n-C16:0) (periplasm) (rxn08799_c0), EC 3.1.1.5
   H2O + 1-hexadecanoyl-sn-glycerol 3-phosphate <-> 2 H+ + Glycerol-3-phosphate + Palmitate  (cytosol)
   Genes: CORGL_RS04000 and CORGL_RS02510

6. Lysophospholipase L2 (2-acylglycerophosphotidate, n-C12:0) (rxn08817_c0), EC 3.1.1.5
   H2O + 2-dodecanoyl-sn-glycerol 3-phosphate <-> 2 H+ + Glycerol-3-phosphate + ddca  (cytosol)
   Genes: CORGL_RS04000 and CORGL_RS02510

7. Lysophospholipase L1 (2-acylglycerophosphotidate, n-C12:0) (periplasm) (rxn08796_c0), EC 3.1.1.5
   H2O + 1-dodecanoyl-sn-glycerol 3-phosphate <-> H+ + Glycerol-3-phosphate + ddca  (cytosol)
   Genes: CORGL_RS04000 and CORGL_RS02510

8. Lysophospholipase L2 (2-acylglycerophosphotidate, n-C18:1) (rxn08823_c0), EC 3.1.1.5
   H2O + 2-octadec-11-enoyl-sn-glycerol 3-phosphate <-> 2 H+ + Glycerol-3-phosphate + octadecenoate  (cytosol)
   Genes: CORGL_RS04000 and CORGL_RS02510

9. Lysophospholipase L1 (2-acylglycerophosphotidate, n-C18:1) (periplasm) (rxn08802_c0), EC 3.1.1.5
   H2O + 1-octadec-11-enoyl-sn-glycerol 3-phosphate <-> 2 H+ + Glycerol-3-phosphate + octadecenoate  (cytosol)
   Genes: CORGL_RS04000 and CORGL_RS02510

10. sn-Glycerol-3-phosphate:NADP+ 2-oxidoreductase (rxn00612_c0), EC 1.1.1.94
   NADP + Glycerol-3-phosphate <-> NADPH + H+ + Glycerone-phosphate  (cytosol)
   Genes: CORGL_RS04655

11. sn-Glycerol-3-phosphate:NAD+ 2-oxidoreductase (rxn00611_c0), EC 1.1.1.8, 1.1.1.94
   NAD + Glycerol-3-phosphate <-> NADH + H+ + Glycerone-phosphate  (cytosol)
   Genes: CORGL_RS04655

12. glycerol-3-phosphate acyltransferase (C18:0) (rxn08551_c0), EC 2.3.1.15
   H+ + Glycerol-3-phosphate + Octadecanoyl-ACP -> ACP + 1-octadecanoyl-sn-glycerol 3-phosphate  (cytosol)
   Genes: CORGL_RS04650 and CORGL_RS05380

13. 1-octadecanoyl-sn-glycerol 3-phosphate O-acyltransferase (n-C18:0) (rxn08088_c0), EC 2.3.1.51
   2 H+ + Octadecanoyl-ACP + 1-octadecanoyl-sn-glycerol 3-phosphate <-> ACP + 1,2-dioctadecanoyl-sn-glycerol 3-phosphate  (cytosol)
   Genes: CORGL_RS04630

14. CDP-diacylglycerol synthetase (n-C18:0) (rxn08311_c0), EC 2.7.7.41
   CTP + 1,2-dioctadecanoyl-sn-glycerol 3-phosphate <-> PPi + H+ + CDP-1,2-dioctadecanoylglycerol  (cytosol)
   Genes: CORGL_RS04525

15. Phosphatidylglycerol synthase (n-C18:0) (rxn09113_c0), EC 2.7.8.5
   Glycerol-3-phosphate + CDP-1,2-dioctadecanoylglycerol <-> CMP + Phosphatidylglycerophosphate dioctadecanoyl  (cytosol)
   Genes: CORGL_RS05025 and CORGL_RS04905

16. phosphatidylglycerol phosphate phosphatase (n-C18:0) (rxn09106_c0), EC 3.1.3.27
   H2O + Phosphatidylglycerophosphate dioctadecanoyl -> Phosphate + H+ + Phosphatidylglycerol dioctadecanoyl  (cytosol)

17. Phosphatidylserine syntase (n-C18:0) (rxn09210_c0), EC 2.7.8.8
   L-Serine + CDP-1,2-dioctadecanoylglycerol -> CMP + 2 H+ + phosphatidylserine dioctadecanoyl  (cytosol)

18. Phosphatidylserine decarboxylase (n-C18:0) (rxn09202_c0), EC 4.1.1.65
   2 H+ + phosphatidylserine dioctadecanoyl -> CO2 + phosphatidylethanolamine dioctadecanoyl  (cytosol)

19. diacylglycerol kinase (n-C18:0) (rxn08299_c0), EC 2.7.1.107
   ATP + 1,2-Diacyl-sn-glycerol dioctadecanoyl <-> ADP + 1,2-dioctadecanoyl-sn-glycerol 3-phosphate  (cytosol)
   Genes: CORGL_RS04250

20. Lysophospholipase L1 (2-acylglycerophosphotidate, n-C18:0) (periplasm) (rxn08801_c0), EC 3.1.1.5
   H2O + 1-octadecanoyl-sn-glycerol 3-phosphate <-> H+ + Glycerol-3-phosphate + ocdca  (cytosol)
   Genes: CORGL_RS04000 and CORGL_RS02510

21. Phosphatidylglycerol synthase (n-C16:0) (rxn09111_c0), EC 2.7.8.5
   Glycerol-3-phosphate + CDP-1,2-dihexadecanoylglycerol <-> CMP + Phosphatidylglycerophosphate dihexadecanoyl  (cytosol)
   Genes: CORGL_RS05025 and CORGL_RS04905

22. Phosphatidylglycerol synthase (n-C18:1) (rxn09114_c0), EC 2.7.8.5
   Glycerol-3-phosphate + CDP-1,2-dioctadec-11-enoylglycerol <-> CMP + Phosphatidylglycerophosphate dioctadec-11-enoyl  (cytosol)
   Genes: CORGL_RS05025 and CORGL_RS04905

23. Lysophospholipase L2 (2-acylglycerophosphotidate, n-C18:0) (rxn08822_c0), EC 3.1.1.5
   H2O + 2-octadecanoyl-sn-glycerol 3-phosphate <-> 2 H+ + Glycerol-3-phosphate + ocdca  (cytosol)
   Genes: CORGL_RS04000 and CORGL_RS02510

24. Lysophospholipase L2 (2-acylglycerophosphotidate, n-C16:1) (rxn08821_c0), EC 3.1.1.5
   H2O + 2-hexadec-9-enoyl-sn-glycerol 3-phosphate <-> 2 H+ + Glycerol-3-phosphate + hexadecenoate  (cytosol)
   Genes: CORGL_RS04000 and CORGL_RS02510

25. glycerol-3-phosphate acyltransferase (C12:0) (rxn08546_c0), EC 2.3.1.15
   Glycerol-3-phosphate + Dodecanoyl-ACP -> ACP + 1-dodecanoyl-sn-glycerol 3-phosphate  (cytosol)
   Genes: CORGL_RS04650 and CORGL_RS05380

26. 1-tetradecanoyl-sn-glycerol 3-phosphate O-acyltransferase (n-C12:0) (rxn08083_c0), EC 2.3.1.51
   H+ + Dodecanoyl-ACP + 1-dodecanoyl-sn-glycerol 3-phosphate -> ACP + 1,2-didodecanoyl-sn-glycerol 3-phosphate  (cytosol)
   Genes: CORGL_RS04630

27. CDP-diacylglycerol synthetase (n-C12:0) (rxn08306_c0), EC 2.7.7.41
   CTP + 1,2-didodecanoyl-sn-glycerol 3-phosphate <-> PPi + H+ + CDP-1,2-didodecanoylglycerol  (cytosol)
   Genes: CORGL_RS04525

28. Phosphatidylglycerol synthase (n-C12:0) (rxn09108_c0), EC 2.7.8.5
   Glycerol-3-phosphate + CDP-1,2-didodecanoylglycerol <-> CMP + Phosphatidylglycerophosphate didodecanoyl  (cytosol)
   Genes: CORGL_RS05025 and CORGL_RS04905

29. diacylglycerol kinase (n-C12:0) (rxn08294_c0), EC 2.7.1.107
   ATP + 1,2-Diacyl-sn-glycerol didodecanoyl <-> ADP + 1,2-didodecanoyl-sn-glycerol 3-phosphate  (cytosol)
   Genes: CORGL_RS04250

30. Lysophospholipase L2 (2-acylglycerophosphotidate, n-C16:0) (rxn08820_c0), EC 3.1.1.5
   H2O + 2-hexadecanoyl-sn-glycerol 3-phosphate <-> 2 H+ + Glycerol-3-phosphate + Palmitate  (cytosol)
   Genes: CORGL_RS04000 and CORGL_RS02510

31. glycerol-3-phosphate acyltransferase (C14:0) (rxn08547_c0), EC 2.3.1.15
   Glycerol-3-phosphate + Myristoyl-ACP -> ACP + 1-tetradecanoyl-sn-glycerol 3-phosphate  (cytosol)
   Genes: CORGL_RS04650 and CORGL_RS05380

32. 1-tetradecanoyl-sn-glycerol 3-phosphate O-acyltransferase (n-C14:0) (rxn08084_c0), EC 2.3.1.51
   H+ + Myristoyl-ACP + 1-tetradecanoyl-sn-glycerol 3-phosphate -> ACP + 1,2-ditetradecanoyl-sn-glycerol 3-phosphate  (cytosol)
   Genes: CORGL_RS04630

33. CDP-diacylglycerol synthetase (n-C14:0) (rxn08307_c0), EC 2.7.7.41
   CTP + 1,2-ditetradecanoyl-sn-glycerol 3-phosphate <-> PPi + H+ + CDP-1,2-ditetradecanoylglycerol  (cytosol)
   Genes: CORGL_RS04525

34. Phosphatidylglycerol synthase (n-C14:0) (rxn09109_c0), EC 2.7.8.5
   Glycerol-3-phosphate + CDP-1,2-ditetradecanoylglycerol <-> CMP + Phosphatidylglycerophosphate ditetradecanoyl  (cytosol)
   Genes: CORGL_RS05025 and CORGL_RS04905

35. diacylglycerol kinase (n-C14:0) (rxn08295_c0), EC 2.7.1.107
   ATP + 1,2-Diacyl-sn-glycerol ditetradecanoyl <-> ADP + 1,2-ditetradecanoyl-sn-glycerol 3-phosphate  (cytosol)
   Genes: CORGL_RS04250

36. Lysophospholipase L1 (2-acylglycerophosphotidate, n-C14:0) (periplasm) (rxn08797_c0), EC 3.1.1.5
   H2O + 1-tetradecanoyl-sn-glycerol 3-phosphate <-> H+ + Glycerol-3-phosphate + Myristic acid  (cytosol)
   Genes: CORGL_RS04000 and CORGL_RS02510

37. glycerol-3-phosphate acyltransferase (C18:1) (rxn08552_c0), EC 2.3.1.15
   2 H+ + Glycerol-3-phosphate + Octadecenoyl-ACP -> ACP + 1-octadec-11-enoyl-sn-glycerol 3-phosphate  (cytosol)
   Genes: CORGL_RS04650 and CORGL_RS05380

38. 1-octadec-7-enoyl-sn-glycerol 3-phosphate O-acyltransferase (n-C18:1) (rxn08089_c0), EC 2.3.1.51
   H+ + Octadecenoyl-ACP + 1-octadec-11-enoyl-sn-glycerol 3-phosphate -> ACP + 1,2-dioctadec-11-enoyl-sn-glycerol 3-phosphate  (cytosol)
   Genes: CORGL_RS04630

39. diacylglycerol kinase (n-C18:1) (rxn08300_c0), EC 2.7.1.107
   ATP + 1,2-Diacyl-sn-glycerol dioctadec-11-enoyl <-> ADP + 1,2-dioctadec-11-enoyl-sn-glycerol 3-phosphate  (cytosol)
   Genes: CORGL_RS04250

40. CDP-diacylglycerol synthetase (n-C18:1) (rxn08312_c0), EC 2.7.7.41
   CTP + 1,2-dioctadec-11-enoyl-sn-glycerol 3-phosphate <-> PPi + H+ + CDP-1,2-dioctadec-11-enoylglycerol  (cytosol)
   Genes: CORGL_RS04525

41. Phosphatidylglycerol synthase (n-C14:1) (rxn09110_c0), EC 2.7.8.5
   Glycerol-3-phosphate + CDP-1,2-ditetradec-7-enoylglycerol <-> CMP + Phosphatidylglycerophosphate ditetradec-7-enoyl  (cytosol)
   Genes: CORGL_RS05025 and CORGL_RS04905

42. Lysophospholipase L2 (2-acylglycerophosphotidate, n-C14:0) (rxn08818_c0), EC 3.1.1.5
   H2O + 2-tetradecanoyl-sn-glycerol 3-phosphate <-> 2 H+ + Glycerol-3-phosphate + Myristic acid  (cytosol)
   Genes: CORGL_RS04000 and CORGL_RS02510

43. glycerol-3-phosphate acyltransferase (C14:1) (rxn08548_c0), EC 2.3.1.15
   2 H+ + Glycerol-3-phosphate + Tetradecenoyl-ACP -> ACP + 1-tetradec-7-enoyl-sn-glycerol 3-phosphate  (cytosol)
   Genes: CORGL_RS04650 and CORGL_RS05380

44. Lysophospholipase L1 (2-acylglycerophosphotidate, n-C14:1) (periplasm) (rxn08798_c0), EC 3.1.1.5
   H2O + 1-tetradec-7-enoyl-sn-glycerol 3-phosphate -> 2 H+ + Glycerol-3-phosphate + tetradecenoate  (cytosol)
   Genes: CORGL_RS04000 and CORGL_RS02510

45. glycerol-3-phosphate acyltransferase (C16:1) (rxn08550_c0), EC 2.3.1.15
   2 H+ + Glycerol-3-phosphate + Hexadecenoyl-ACP -> ACP + 1-hexadec-9-enoyl-sn-glycerol 3-phosphate  (cytosol)
   Genes: CORGL_RS04650 and CORGL_RS05380

46. 1-hexadec-7-enoyl-sn-glycerol 3-phosphate O-acyltransferase (n-C16:1) (rxn08087_c0), EC 2.3.1.51
   H+ + Hexadecenoyl-ACP + 1-hexadec-9-enoyl-sn-glycerol 3-phosphate -> ACP + 1,2-dihexadec-9-enoyl-sn-glycerol 3-phosphate  (cytosol)
   Genes: CORGL_RS04630

47. CDP-diacylglycerol synthetase (n-C16:1) (rxn08310_c0), EC 2.7.7.41
   CTP + 1,2-dihexadec-9-enoyl-sn-glycerol 3-phosphate <-> PPi + H+ + CDP-1,2-dihexadec-9-enoylglycerol  (cytosol)
   Genes: CORGL_RS04525

48. Phosphatidylglycerol synthase (n-C16:1) (rxn09112_c0), EC 2.7.8.5
   Glycerol-3-phosphate + CDP-1,2-dihexadec-9-enoylglycerol <-> CMP + Phosphatidylglycerophosphate dihexadec-9-enoyl  (cytosol)
   Genes: CORGL_RS05025 and CORGL_RS04905

49. diacylglycerol kinase (n-C16:1) (rxn08298_c0), EC 2.7.1.107
   ATP + 1,2-Diacyl-sn-glycerol dihexadec-9-enoyl <-> ADP + 1,2-dihexadec-9-enoyl-sn-glycerol 3-phosphate  (cytosol)
   Genes: CORGL_RS04250

50. Lysophospholipase L1 (2-acylglycerophosphotidate, n-C16:1) (periplasm) (rxn08800_c0), EC 3.1.1.5
   H2O + 1-hexadec-9-enoyl-sn-glycerol 3-phosphate <-> 2 H+ + Glycerol-3-phosphate + hexadecenoate  (cytosol)
   Genes: CORGL_RS04000 and CORGL_RS02510

51. glycerol-3-phosphate acyltransferase (C16:0) (rxn08549_c0), EC 2.3.1.15
   2 H+ + Glycerol-3-phosphate + Palmitoyl-ACP -> ACP + 1-hexadecanoyl-sn-glycerol 3-phosphate  (cytosol)
   Genes: CORGL_RS04650 and CORGL_RS05380

52. 1-hexadecanoyl-sn-glycerol 3-phosphate O-acyltransferase (n-C16:0) (rxn08086_c0), EC 2.3.1.51
   H+ + Palmitoyl-ACP + 1-hexadecanoyl-sn-glycerol 3-phosphate -> ACP + 1,2-dihexadecanoyl-sn-glycerol 3-phosphate  (cytosol)
   Genes: CORGL_RS04630

53. diacylglycerol kinase (n-C16:0) (rxn08297_c0), EC 2.7.1.107
   ATP + 1,2-Diacyl-sn-glycerol dihexadecanoyl <-> ADP + 1,2-dihexadecanoyl-sn-glycerol 3-phosphate  (cytosol)
   Genes: CORGL_RS04250

54. CDP-diacylglycerol synthetase (n-C16:0) (rxn08309_c0), EC 2.7.7.41
   CTP + 1,2-dihexadecanoyl-sn-glycerol 3-phosphate <-> PPi + H+ + CDP-1,2-dihexadecanoylglycerol  (cytosol)
   Genes: CORGL_RS04525

55. CTP:sn-glycerol-3-phosphate cytidylyltransferase (rxn00621_c0), EC 2.7.7.39
   CTP + Glycerol-3-phosphate -> PPi + CDPglycerol  (cytosol)

56. Lysophospholipase L1 (2-acylglycerophosphoglycerol, n-C16:1) (periplasm) (rxn08814_c0), EC 3.1.1.5
   H2O + 1-Acyl-sn-glycero-3-phosphoglycerol hexadec-9-enoyl <-> H+ + Glycerophosphoglycerol + hexadecenoate  (cytosol)
   Genes: CORGL_RS04000 and CORGL_RS02510

57. Lysophospholipase L2 (2-acylglycerophosphoglycerol, n-C12:0) (rxn08845_c0), EC 3.1.1.5
   H2O + 2-Acyl-sn-glycero-3-phosphoglycerol dodecanoyl <-> H+ + ddca + Glycerophosphoglycerol  (cytosol)
   Genes: CORGL_RS04000 and CORGL_RS02510

58. Lysophospholipase L1 (2-acylglycerophosphoethanolamine, n-C12:0) (periplasm) (rxn08803_c0), EC 3.1.1.5
   H2O + 1-Acyl-sn-glycero-3-phosphoethanolamine dodecanoyl <-> H+ + Glycerophosphoethanolamine + ddca  (cytosol)
   Genes: CORGL_RS04000 and CORGL_RS02510

59. Lysophospholipase L2 (2-acylglycerophosphoethanolamine, n-C18:1) (rxn08844_c0), EC 3.1.1.5
   H2O + 2-Acyl-sn-glycero-3-phosphoethanolamine octadec-11-enoyl <-> H+ + Glycerophosphoethanolamine + octadecenoate  (cytosol)
   Genes: CORGL_RS04000 and CORGL_RS02510

60. Lysophospholipase L2 (2-acylglycerophosphoethanolamine, n-C14:0) (rxn08839_c0), EC 3.1.1.5
   H2O + 2-Acyl-sn-glycero-3-phosphoethanolamine tetradecanoyl <-> H+ + Glycerophosphoethanolamine + Myristic acid  (cytosol)
   Genes: CORGL_RS04000 and CORGL_RS02510

61. Lysophospholipase L2 (2-acylglycerophosphoethanolamine, n-C18:0) (rxn08843_c0), EC 3.1.1.5
   H2O + 2-Acyl-sn-glycero-3-phosphoethanolamine (n-C18:0) <-> H+ + Glycerophosphoethanolamine + ocdca  (cytosol)
   Genes: CORGL_RS04000 and CORGL_RS02510

62. Lysophospholipase L1 (2-acylglycerophosphoethanolamine, n-C14:0) (periplasm) (rxn08804_c0), EC 3.1.1.5
   H2O + 1-Acyl-sn-glycero-3-phosphoethanolamine tetradecanoyl <-> H+ + Glycerophosphoethanolamine + Myristic acid  (cytosol)
   Genes: CORGL_RS04000 and CORGL_RS02510

63. Lysophospholipase L1 (2-acylglycerophosphoethanolamine, n-C16:0) (periplasm) (rxn08806_c0), EC 3.1.1.5
   H2O + 1-Acyl-sn-glycero-3-phosphoethanolamine hexadecanoyl <-> H+ + Palmitate + Glycerophosphoethanolamine  (cytosol)
   Genes: CORGL_RS04000 and CORGL_RS02510

64. Lysophospholipase L1 (2-acylglycerophosphoglycerol, n-C16:0) (periplasm) (rxn08813_c0), EC 3.1.1.5
   H2O + 1-Acyl-sn-glycero-3-phosphoglycerol hexadecanoyl <-> H+ + Palmitate + Glycerophosphoglycerol  (cytosol)
   Genes: CORGL_RS04000 and CORGL_RS02510

65. Lysophospholipase L2 (2-acylglycerophosphoglycerol, n-C16:0) (rxn08848_c0), EC 3.1.1.5
   H2O + 2-Acyl-sn-glycero-3-phosphoglycerol hexadecanoyl <-> H+ + Palmitate + Glycerophosphoglycerol  (cytosol)
   Genes: CORGL_RS04000 and CORGL_RS02510

66. Lysophospholipase L1 (2-acylglycerophosphoglycerol, n-C18:0) (periplasm) (rxn08815_c0), EC 3.1.1.5
   H2O + 1-Acyl-sn-glycero-3-phosphoglycerol octadecanoyl <-> H+ + ocdca + Glycerophosphoglycerol  (cytosol)
   Genes: CORGL_RS04000 and CORGL_RS02510

67. Lysophospholipase L2 (2-acylglycerophosphoglycerol, n-C18:0) (rxn08850_c0), EC 3.1.1.5
   H2O + 2-Acyl-sn-glycero-3-phosphoglycerol octadecanoyl <-> H+ + ocdca + Glycerophosphoglycerol  (cytosol)
   Genes: CORGL_RS04000 and CORGL_RS02510

68. Lysophospholipase L1 (2-acylglycerophosphoglycerol, n-C14:1) (periplasm) (rxn08812_c0), EC 3.1.1.5
   H2O + 1-Acyl-sn-glycero-3-phosphoglycerol tetradec-7-enoyl <-> H+ + Glycerophosphoglycerol + tetradecenoate  (cytosol)
   Genes: CORGL_RS04000 and CORGL_RS02510

69. Lysophospholipase L2 (2-acylglycerophosphoglycerol, n-C14:0) (rxn08846_c0), EC 3.1.1.5
   H2O + 2-Acyl-sn-glycero-3-phosphoglycerol tetradecanoyl <-> H+ + Glycerophosphoglycerol + Myristic acid  (cytosol)
   Genes: CORGL_RS04000 and CORGL_RS02510

70. Lysophospholipase L2 (2-acylglycerophosphoglycerol, n-C18:1) (rxn08851_c0), EC 3.1.1.5
   H2O + 2-Acyl-sn-glycero-3-phosphoglycerol octadec-11-enoyl <-> H+ + Glycerophosphoglycerol + octadecenoate  (cytosol)
   Genes: CORGL_RS04000 and CORGL_RS02510

71. Lysophospholipase L1 (2-acylglycerophosphoglycerol, n-C12:0) (periplasm) (rxn08810_c0), EC 3.1.1.5
   H2O + 1-Acyl-sn-glycero-3-phosphoglycerol dodecanoyl <-> H+ + ddca + Glycerophosphoglycerol  (cytosol)
   Genes: CORGL_RS04000 and CORGL_RS02510

72. Lysophospholipase L1 (2-acylglycerophosphoglycerol, n-C14:0) (periplasm) (rxn08811_c0), EC 3.1.1.5
   H2O + 1-Acyl-sn-glycero-3-phosphoglycerol tetradecanoyl <-> H+ + Glycerophosphoglycerol + Myristic acid  (cytosol)
   Genes: CORGL_RS04000 and CORGL_RS02510

73. Lysophospholipase L1 (2-acylglycerophosphoglycerol, n-C18:1) (periplasm) (rxn08816_c0), EC 3.1.1.5
   H2O + 1-Acyl-sn-glycero-3-phosphoglycerol octadec-11-enoyl <-> H+ + Glycerophosphoglycerol + octadecenoate  (cytosol)
   Genes: CORGL_RS04000 and CORGL_RS02510

74. Lysophospholipase L2 (2-acylglycerophosphoglycerol, n-C16:1) (rxn08849_c0), EC 3.1.1.5
   H2O + 2-Acyl-sn-glycero-3-phosphoglycerol hexadec-9-enoyl <-> H+ + Glycerophosphoglycerol + hexadecenoate  (cytosol)
   Genes: CORGL_RS04000 and CORGL_RS02510

75. Lysophospholipase L2 (2-acylglycerophosphoethanolamine, n-C16:1) (rxn08842_c0), EC 3.1.1.5
   H2O + 2-Acyl-sn-glycero-3-phosphoethanolamine hexadec-9-enoyl <-> H+ + Glycerophosphoethanolamine + hexadecenoate  (cytosol)
   Genes: CORGL_RS04000 and CORGL_RS02510

76. Lysophospholipase L1 (2-acylglycerophosphoethanolamine, n-C14:1) (periplasm) (rxn08805_c0), EC 3.1.1.5
   H2O + 1-Acyl-sn-glycero-3-phosphoethanolamine tetradec-7-enoyl <-> H+ + Glycerophosphoethanolamine + tetradecenoate  (cytosol)
   Genes: CORGL_RS04000 and CORGL_RS02510

77. 1-tetradec-7-enoyl-sn-glycerol 3-phosphate O-acyltransferase (n-C14:1) (rxn08085_c0), EC 2.3.1.51
   H+ + Tetradecenoyl-ACP + 1-tetradec-7-enoyl-sn-glycerol 3-phosphate -> ACP + 1,2-ditetradec-7-enoyl-sn-glycerol 3-phosphate  (cytosol)
   Genes: CORGL_RS04630

78. diacylglycerol kinase (n-C14:1) (rxn08296_c0), EC 2.7.1.107
   ATP + 1,2-Diacyl-sn-glycerol ditetradec-7-enoyl <-> ADP + 1,2-ditetradec-7-enoyl-sn-glycerol 3-phosphate  (cytosol)
   Genes: CORGL_RS04250

79. CDP-diacylglycerol synthetase (n-C14:1) (rxn08308_c0), EC 2.7.7.41
   CTP + 1,2-ditetradec-7-enoyl-sn-glycerol 3-phosphate <-> PPi + H+ + CDP-1,2-ditetradec-7-enoylglycerol  (cytosol)
   Genes: CORGL_RS04525

80. Lysophospholipase L2 (2-acylglycerophosphoglycerol, n-C14:1) (rxn08847_c0), EC 3.1.1.5
   H2O + 2-Acyl-sn-glycero-3-phosphoglycerol tetradec-7-enoyl -> H+ + Glycerophosphoglycerol + tetradecenoate  (cytosol)
   Genes: CORGL_RS04000 and CORGL_RS02510

81. Lysophospholipase L2 (2-acylglycerophosphoethanolamine, n-C14:1) (rxn08840_c0), EC 3.1.1.5
   H2O + 2-Acyl-sn-glycero-3-phosphoethanolamine tetradec-7-enoyl -> H+ + Glycerophosphoethanolamine + tetradecenoate  (cytosol)
   Genes: CORGL_RS04000 and CORGL_RS02510

82. Lysophospholipase L1 (2-acylglycerophosphoethanolamine, n-C18:0) (periplasm) (rxn08808_c0), EC 3.1.1.5
   H2O + H+ + L-2-Lysophosphatidylethanolamine -> Glycerophosphoethanolamine + ocdca  (cytosol)
   Genes: CORGL_RS04000 and CORGL_RS02510

83. Lysophospholipase L2 (2-acylglycerophosphotidate, n-C14:1) (rxn08819_c0), EC 3.1.1.5
   H2O + 2-tetradec-7-enoyl-sn-glycerol 3-phosphate -> 2 H+ + Glycerol-3-phosphate + tetradecenoate  (cytosol)
   Genes: CORGL_RS04000 and CORGL_RS02510